mmc11 (pvilaca/metabolicmodels): Reactions with no subsystem
Organism: an organism or community that the file does not name
4 reactions and 2 genes.

1. gcd, EC 1.1.5.2
   D-Glucose + Pyrroloquinoline quinone → Gluconolactone + Pyrroloquinoline quinone-reduced  (cytoplasm)
   Genes: (xccb100_2041) or (xcc-b100_2685)

2. gnl, EC 3.1.1.17
   Gluconolactone [cytoplasm] + H2O [extra_organism] → Gluconat [cytoplasm]
   Genes: xccb100_2041

3. gntK, EC 2.7.1.12
   Gluconat + ATP → 6-Phospho-D-gluconate + ADP  (cytoplasm)
   Genes: xccb100_2041

4. PQQ, EC 1.1.5.2
   0.5 Ubiquinone-8 + Pyrroloquinoline quinone-reduced → 0.5 Ubiquinol + Pyrroloquinoline quinone  (cytoplasm)
   Genes: (xccb100_2041) or (xcc-b100_2685)

Genes: xccb100_2041, xcc-b100_2685